One subsystem of C_beijerinckii_791 (DriesClose/Validation-PaRMMoSaHN), a genome-scale metabolic model of an organism or community that the file does not name: 5 reactions and 5 genes.

1. Benzaldehyde:NAD+ oxidoreductase, EC 1.2.1.29
   H2O + NAD + Benzaldehyde <-> 2 H+ + NADH + Benzoate  (cytosol)
   Genes: HFBJIN_04055 or HFBJIN_10130 or HFBJIN_11770 or HFBJIN_13430 or HFBJIN_25270
   KEGG R01419, R01486; MetaNetX MNXR96365

2. Gentisate aldehyde:NAD+ oxidoreductase, EC 1.2.1.29
   H2O + NAD + Gentisate aldehyde <-> 2 H+ + NADH + Gentisate  (cytosol)
   Genes: HFBJIN_04055 or HFBJIN_10130 or HFBJIN_11770 or HFBJIN_13430 or HFBJIN_25270
   KEGG R02655; MetaNetX MNXR105348

3. 4-Hydroxyphenylacetaldehyde:NAD+ oxidoreductase, EC 1.2.1.29
   H2O + NAD + 4-Hydroxyphenylacetaldehyde <-> 2 H+ + NADH + 4-Hydroxyphenylacetate  (cytosol)
   Genes: HFBJIN_04055 or HFBJIN_10130 or HFBJIN_11770 or HFBJIN_13430 or HFBJIN_25270
   MetaNetX MNXR95004

4. 3,4-Dihydroxyphenylacetaldehyde:NAD+ oxidoreductase, EC 1.2.1.29
   H2O + NAD + Protocatechuatealdehyde <-> 2 H+ + NADH + Homoprotocatechuate  (cytosol)
   Genes: HFBJIN_04055 or HFBJIN_10130 or HFBJIN_11770 or HFBJIN_13430 or HFBJIN_25270
   KEGG R03300; MetaNetX MNXR94831

5. p-cumic aldehyde:NAD+ oxidoreductase, EC 1.2.1.29
   H2O + NAD + Cuminaldehyde <-> 2 H+ + NADH + p-Cumate  (cytosol)
   Genes: HFBJIN_04055 or HFBJIN_10130 or HFBJIN_11770 or HFBJIN_13430 or HFBJIN_25270
   KEGG R05235; MetaNetX MNXR109411

Genes: HFBJIN_04055, HFBJIN_10130, HFBJIN_11770, HFBJIN_13430, HFBJIN_25270

Subsystem: 4-nitrotoluene degradation I